Glycine and Serine Metabolism in an organism or community that the file does not name
Subsystem of F3R08 (sirno/niche_expansion_data), a genome-scale metabolic model of an organism or community that the file does not name. It holds 7 reactions and 8 genes.
The model file names no subsystems; reactions are grouped by the subsystem or pathway that their identifiers have in BiGG, VMH, KEGG or MetaCyc, so a group may be only a fragment of its pathway.

reaction | equation | compartment | EC | gene rule | PMID
DSERDHr: D-serine dehydrogenase | NADP+ + D-Serine <=> 2-Aminomalonate semialdehyde + H+ + NADPH | cytosol | - | SEED_fig_6666666_304738_peg_3183 | -
LSERDHr: L-serine dehydrogenase | NADP+ + L-Serine <=> 2-Aminomalonate semialdehyde + H+ + NADPH | cytosol | 1.1.1.276 | SEED_fig_6666666_304738_peg_3183 or SEED_fig_6666666_304738_peg_680 | -
PGCD: Phosphoglycerate dehydrogenase | 3-Phospho-D-glycerate + NAD+ => 3-Phosphohydroxypyruvate + H+ + NADH | cytosol | 1.1.1.95 | SEED_fig_6666666_304738_peg_2349 | -
PSERT: Phosphoserine transaminase | 3-Phosphohydroxypyruvate + L-Glutamate => 2-Oxoglutarate + O-Phospho-L-serine | cytosol | 2.6.1.52 | SEED_fig_6666666_304738_peg_3899 | -
PSP_L: Phosphoserine phosphatase (L-serine) | H2O + O-Phospho-L-serine => Phosphate + L-Serine | cytosol | 3.1.3.3 | SEED_fig_6666666_304738_peg_1482 or SEED_fig_6666666_304738_peg_2382 or SEED_fig_6666666_304738_peg_3499 | -
GHMT2r: Glycine hydroxymethyltransferase, reversible | L-Serine + 5,6,7,8-Tetrahydrofolate <=> Glycine + H2O + 5,10-Methylenetetrahydrofolate | cytosol | 2.1.2.1 | SEED_fig_6666666_304738_peg_3472 | -
GLYAT: Glycine C-acetyltransferase | Acetyl-CoA + Glycine <=> L-2-Amino-3-oxobutanoate + CoA | cytosol | 2.3.1.37 | - | -

Genes: SEED_fig_6666666_304738_peg_3183, SEED_fig_6666666_304738_peg_3472, SEED_fig_6666666_304738_peg_680, SEED_fig_6666666_304738_peg_2349, SEED_fig_6666666_304738_peg_3899, SEED_fig_6666666_304738_peg_1482, SEED_fig_6666666_304738_peg_2382, SEED_fig_6666666_304738_peg_3499